EMBL GEMs Anaerococcus prevotii DSM 20548: Transport
Organism: Anaerococcus prevotii DSM 20548
83 reactions and 87 genes.
The model file names no subsystems; reactions are grouped by the subsystem or pathway that their identifiers have in BiGG, VMH, KEGG or MetaCyc, so a group may be only a fragment of its pathway.

reaction | equation | compartment | EC | gene rule | PMID
2HXMPt6: 2  hydroxymethyl phenol transport inout via proton symport | H+ [extracellular space] + 2 Hydroxymethyl phenol [extracellular space] <-> H+ [cytosol] + 2 Hydroxymethyl phenol [cytosol] | several | - | - | -
2PGLYCt6: 2 Phosphoglycolate transport inout via proton symport | H+ [extracellular space] + 2-Phosphoglycolate [extracellular space] <-> 2-Phosphoglycolate [cytosol] + H+ [cytosol] | several | - | - | -
ABZtex: 4 aminobenzoate extracellular to cytosol | 4-Aminobenzoate [extracellular space] <-> 4-Aminobenzoate [cytosol] | several | - | - | -
ACGApts: N-Acetyl-D-glucosamine transport via PEP:Pyr PTS | Phosphoenolpyruvate [cytosol] + N-Acetyl-D-glucosamine [extracellular space] -> N-Acetyl-D-glucosamine 6-phosphate [cytosol] + Pyruvate [cytosol] | several | - | WP_012803555.1 | -
ACMANAt2: N acetyl D mannosamine proton symport | N-Acetyl-D-mannosamine [extracellular space] + H+ [extracellular space] -> N-Acetyl-D-mannosamine [cytosol] + H+ [cytosol] | several | - | - | -
ADNt2: Adenosine transport in via proton symport | Adenosine [extracellular space] + H+ [extracellular space] -> Adenosine [cytosol] + H+ [cytosol] | several | - | WP_012803512.1 | -
AGMPTRCtpp: Agmatine/putrescine antiporter (periplasm) | Putrescine [cytosol] + Agmatine [periplasm] <-> Agmatine [cytosol] + Putrescine [periplasm] | several | - | - | -
ARBt2r: L-arabinose transport via proton symport | L-Arabinose [extracellular space] + H+ [extracellular space] <-> L-Arabinose [cytosol] + H+ [cytosol] | several | - | WP_015778509.1 | -
ARBTpts: Arbutin transport via PEPPyr PTS | Phosphoenolpyruvate [cytosol] + Arbutin [extracellular space] -> Arbutin 6-phosphate [cytosol] + Pyruvate [cytosol] | several | - | WP_015777184.1 and WP_015777813.1 and WP_015777814.1 | -
ASPt2r: L aspartate reversible transport via proton symport | L-Aspartate [extracellular space] + H+ [extracellular space] <-> L-Aspartate [cytosol] + H+ [cytosol] | several | - | WP_015777359.1 | -
BUTSabc: Butanesulfonate transport via ABC system | ATP [cytosol] + H2O [cytosol] + Butanesulfonate [extracellular space] -> ADP [cytosol] + H+ [cytosol] + Phosphate [cytosol] + Butanesulfonate [cytosol] | several | - | - | -
CA2abc1: Calcium efflux  via ABC system | ATP [cytosol] + Calcium [cytosol] + H2O [cytosol] -> ADP [cytosol] + H+ [cytosol] + Phosphate [cytosol] + Calcium [extracellular space] | several | 3.6.3, 3.6.3.8 | WP_012803580.1 | -
CD2abc1: Cadmium transport out via ABC system | ATP [cytosol] + Cadmium [cytosol] + H2O [cytosol] -> ADP [cytosol] + H+ [cytosol] + Phosphate [cytosol] + Cadmium [extracellular space] | several | 3.6.3.46 | WP_012803508.1 or WP_015778331.1 | -
CEL6abc: Oligo-cellulose (6) transport via ABC system | ATP [cytosol] + H2O [cytosol] + Cellulose (n=6 repeating units) [extracellular space] -> ADP [cytosol] + H+ [cytosol] + Phosphate [cytosol] + Cellulose (n=6 repeating units) [cytosol] | several | - | - | -
CELLBpts_1: Cellobiose transport via PEP:Pyr PTS | Phosphoenolpyruvate [cytosol] + Cellobiose [extracellular space] -> Pyruvate [periplasm] + 6pgg c [cytosol] | several | - | WP_015778502.1 | -
COAt | Coenzyme A [extracellular space] <-> Coenzyme A [cytosol] | several | - | - | -
CSNt2: Cytosine transport in via proton symport | Cytosine [extracellular space] + H+ [extracellular space] -> Cytosine [cytosol] + H+ [cytosol] | several | - | WP_015778317.1 | -
CYTDt2: Cytidine transport in via proton symport | Cytidine [extracellular space] + H+ [extracellular space] -> Cytidine [cytosol] + H+ [cytosol] | several | - | WP_012803512.1 | -
DALAt2r: D-alanine transport via proton symport | D-Alanine [extracellular space] + H+ [extracellular space] <-> D-Alanine [cytosol] + H+ [cytosol] | several | - | WP_012803571.1 or WP_015778611.1 | -
DDCAt2pp: Dodecanoate transport via proton symport | Dodecanoate (n-C12:0) [periplasm] + H+ [periplasm] -> Dodecanoate (n-C12:0) [cytosol] + H+ [cytosol] | several | - | - | -
DEXTRINt2: Dextrin transport in via proton symport | H+ [extracellular space] + Dextrin [extracellular space] -> H+ [cytosol] + Dextrin [cytosol] | several | - | - | -
DHAt: Dihydroxyacetone transport via facilitated diffusion | Dihydroxyacetone [extracellular space] <-> Dihydroxyacetone [cytosol] | several | - | - | -
DIPEPabc15: Dipeptide transport via ABC system  cgly | ATP [cytosol] + H2O [cytosol] + Cys-Gly [extracellular space] -> ADP [cytosol] + Cys-Gly [cytosol] + H+ [cytosol] + Phosphate [cytosol] | several | - | WP_015777423.1 and WP_015777424.1 and WP_015777425.1 and WP_015777427.1 | -
DSERt2: D-serine transport via proton symport | H+ [extracellular space] + D-Serine [extracellular space] <-> H+ [cytosol] + D-Serine [cytosol] | several | - | WP_015778611.1 | -
FE2abc: Iron (II) transport via ABC system | ATP [cytosol] + H2O [cytosol] + Fe2+ [extracellular space] -> ADP [cytosol] + Fe2+ [cytosol] + H+ [cytosol] + Phosphate [cytosol] | several | - | WP_015777860.1 or WP_015778377.1 or (WP_015777645.1 and WP_015778436.1) or (WP_015778377.1 and WP_015778378.1) | -
FE3abc: Iron (III) transport via ABC system | ATP [cytosol] + H2O [cytosol] + Fe3+ [extracellular space] -> ADP [cytosol] + Fe3+ [cytosol] + H+ [cytosol] + Phosphate [cytosol] | several | 3.6.3.30 | WP_015777645.1 and WP_015778436.1 | -
FOLt: Folate transport via proton simport | H+ [extracellular space] + Folate [extracellular space] <-> H+ [cytosol] + Folate [cytosol] | several | - | - | -
FORt2: Formate transport in via proton symport | Formate [extracellular space] + H+ [extracellular space] -> Formate [cytosol] + H+ [cytosol] | several | - | WP_015778564.1 | -
FRUpts: D-fructose transport via PEP:Pyr PTS | Phosphoenolpyruvate [cytosol] + D-Fructose [extracellular space] -> D-Fructose 1-phosphate [cytosol] + Pyruvate [cytosol] | several | - | WP_015777345.1 or (WP_015777345.1 and WP_015777813.1 and WP_015777814.1) | -
GALTpts: Galactitol transport via PEP:Pyr PTS | Phosphoenolpyruvate [cytosol] + Galactitol [extracellular space] -> Galactitol 1-phosphate [cytosol] + Pyruvate [cytosol] | several | - | - | -
GAMpts: D-glucosamine transport via PEP:Pyr PTS | Phosphoenolpyruvate [cytosol] + D-Glucosamine [extracellular space] -> D-Glucosamine 6-phosphate [cytosol] + Pyruvate [cytosol] | several | - | WP_015777166.1 and WP_015777167.1 and WP_015777168.1 and WP_015777813.1 and WP_015777814.1 | -
GLCpts: D-glucose transport via PEP:Pyr PTS | Phosphoenolpyruvate [cytosol] + D-Glucose [extracellular space] -> D-Glucose 6-phosphate [cytosol] + Pyruvate [cytosol] | several | - | WP_015777166.1 and WP_015777167.1 and WP_015777168.1 and WP_015777813.1 and WP_015777814.1 | -
GLCURt2r: D-glucuronate transport via proton symport, reversible | D-Glucuronate [extracellular space] + H+ [extracellular space] <-> D-Glucuronate [cytosol] + H+ [cytosol] | several | - | WP_015778507.1 | -
GLUabc: L-glutamate transport via ABC system | ATP [cytosol] + H2O [cytosol] + L-Glutamate [extracellular space] -> ADP [cytosol] + L-Glutamate [cytosol] + H+ [cytosol] + Phosphate [cytosol] | several | 3.6.3.21 | WP_015778451.1 and WP_015778452.1 | -
GLUt2r: L glutamate transport via proton symport  reversible | L-Glutamate [extracellular space] + H+ [extracellular space] <-> L-Glutamate [cytosol] + H+ [cytosol] | several | - | WP_015777210.1 or WP_015777359.1 | -
GLUt4: Na+/glutamate symport | L-Glutamate [extracellular space] + Sodium [extracellular space] -> L-Glutamate [cytosol] + Sodium [cytosol] | several | - | WP_015777210.1 or WP_015777359.1 or WP_015777438.1 | -
GLYC3Pabc: Sn-Glycerol 3-phosphate transport via ABC system | ATP [cytosol] + H2O [cytosol] + Glycerol 3-phosphate [extracellular space] -> ADP [cytosol] + Glycerol 3-phosphate [cytosol] + H+ [cytosol] + Phosphate [cytosol] | several | 3.6.3.20 | WP_012803535.1 and WP_012803536.1 and WP_012803537.1 | -
GLYCt1: Glycerol transport via uniport (facilitated diffusion) | Glycerol [extracellular space] -> Glycerol [cytosol] | several | - | WP_015777258.1 | -
HDCAt2pp: Hexadecanoate transport via proton symport | H+ [periplasm] + Hexadecanoate (n-C16:0) [periplasm] -> H+ [cytosol] + Hexadecanoate (n-C16:0) [cytosol] | several | - | - | -
HISt2r: L histidine reversible transport via proton symport | H+ [extracellular space] + L-Histidine [extracellular space] <-> H+ [cytosol] + L-Histidine [cytosol] | several | - | - | -
HQNt6: Hydroquinone transport inout via proton symport | H+ [extracellular space] + Hydroquinone [extracellular space] <-> H+ [cytosol] + Hydroquinone [cytosol] | several | - | - | -
ILEt2r: L isoleucine reversible transport via proton symport | H+ [extracellular space] + L-Isoleucine [extracellular space] <-> H+ [cytosol] + L-Isoleucine [cytosol] | several | - | WP_015778506.1 or (WP_015777283.1 and WP_015777284.1) | -
LACpts: Lactose transport via PEP:Pyr PTS | Phosphoenolpyruvate [cytosol] + Lactose [extracellular space] -> Pyruvate [cytosol] + Lactose-6-phosphate [cytosol] | several | - | - | -
LEUt2r: L leucine reversible transport via proton symport | H+ [extracellular space] + L-Leucine [extracellular space] <-> H+ [cytosol] + L-Leucine [cytosol] | several | - | WP_015778506.1 or (WP_015777283.1 and WP_015777284.1) | -
L_LACt3: L LACt3 | L-Lactate [cytosol] + H+ [extracellular space] -> H+ [cytosol] + L-Lactate [extracellular space] | several | - | WP_081440712.1 | -
MALt10: Malate HNa lactate antiporter | L-Lactate [cytosol] + Sodium [cytosol] + 2 H+ [extracellular space] + L-Malate [extracellular space] -> 2 H+ [cytosol] + L-Malate [cytosol] + L-Lactate [extracellular space] + Sodium [extracellular space] | several | - | WP_015778321.1 | -
MALt5: Na+/malate symporter | L-Malate [extracellular space] + Sodium [extracellular space] -> L-Malate [periplasm] + Sodium [periplasm] | several | - | - | -
MALTabc: Maltose transport via ABC system | ATP [cytosol] + H2O [cytosol] + Maltose [extracellular space] -> ADP [cytosol] + H+ [cytosol] + Maltose [cytosol] + Phosphate [cytosol] | several | 3.6.3.19 | (WP_012803602.1 and WP_012803603.1 and WP_015777204.1) or (WP_015777204.1 and WP_015777205.1 and WP_015777206.1) | -
MALTpts: Maltose transport via PEP:Pyr PTS | Phosphoenolpyruvate [cytosol] + Maltose [extracellular space] -> Maltose 6'-phosphate [cytosol] + Pyruvate [cytosol] | several | - | WP_015777412.1 and WP_015777813.1 and WP_015777814.1 | -
MANpts: D-mannose transport via PEP:Pyr PTS | Phosphoenolpyruvate [cytosol] + D-Mannose [extracellular space] -> D-Mannose 6-phosphate [cytosol] + Pyruvate [cytosol] | several | - | WP_015777166.1 and WP_015777167.1 and WP_015777168.1 and WP_015777813.1 and WP_015777814.1 | -
METabc: L-methionine transport via ABC system | ATP [cytosol] + H2O [cytosol] + L-Methionine [extracellular space] -> ADP [cytosol] + H+ [cytosol] + L-Methionine [cytosol] + Phosphate [cytosol] | several | - | WP_015777238.1 and WP_015777239.1 and WP_015777241.1 | -
MGt5: Magnesium transport in/out via permease (no H+) | Magnesium [extracellular space] -> Magnesium [cytosol] | several | - | WP_015777231.1 or WP_041449722.1 | -
MNabc: Manganese transport via ABC system | ATP [cytosol] + H2O [cytosol] + Mn2+ [extracellular space] -> ADP [cytosol] + H+ [cytosol] + Mn2+ [cytosol] + Phosphate [cytosol] | several | 3.6.3.35 | WP_015777457.1 or (WP_015777639.1 and WP_015777640.1 and WP_015777641.1 and WP_041449689.1) | -
MOBDabc: Molybdate transport via ABC system | ATP [cytosol] + H2O [cytosol] + Molybdate [extracellular space] -> ADP [cytosol] + H+ [cytosol] + Molybdate [cytosol] + Phosphate [cytosol] | several | 3.6.3.29 | WP_015778362.1 and WP_015778364.1 and WP_041449772.1 | -
NO3t2: Nitrate transport in via proton symport | H+ [extracellular space] + Nitrate [extracellular space] -> H+ [cytosol] + Nitrate [cytosol] | several | - | - | -
OCDCAt2pp: Octadecanoate transport via proton symport | H+ [periplasm] + Octadecanoate (n-C18:0) [periplasm] -> H+ [cytosol] + Octadecanoate (n-C18:0) [cytosol] | several | - | - | -
OCDCEAt2pp: Octadecenoate transport via proton symport | H+ [periplasm] + Octadecenoate (n-C18:1) [periplasm] -> H+ [cytosol] + Octadecenoate (n-C18:1) [cytosol] | several | - | - | -
PHEt2r: L phenylalanine reversible transport via proton symport | H+ [extracellular space] + L-Phenylalanine [extracellular space] <-> H+ [cytosol] + L-Phenylalanine [cytosol] | several | - | - | -
PIt7: Phosphate transport in/out via three Na+ symporter | 3 Sodium [extracellular space] + Phosphate [extracellular space] -> 3 Sodium [cytosol] + Phosphate [cytosol] | several | - | WP_015778648.1 | -
RAFFINt2: Raffinose transport in via proton symport | H+ [extracellular space] + Raffinose [extracellular space] -> H+ [cytosol] + Raffinose [cytosol] | several | - | - | -
RIBFLVt2: Riboflavin transport in via proton symport | H+ [extracellular space] + Riboflavin [extracellular space] -> H+ [cytosol] + Riboflavin [cytosol] | several | - | WP_012803652.1 | -
RNF: Ferredoxin:NAD oxidoreductase ( 2 protons traslocation) | 3 H+ [cytosol] + Nicotinamide adenine dinucleotide [cytosol] + Ferredoxin (reduced form 4:2) [cytosol] -> Nicotinamide adenine dinucleotide - reduced [cytosol] + 2 H+ [extracellular space] + Ferredoxin (oxidized form 4:2) [cytosol] | several | - | WP_012803608.1 and WP_015778244.1 and WP_015778245.1 and WP_015778246.1 and WP_015778248.1 and WP_015778249.1 | -
SALCpts: Salicin transport via PEP:Pyr PTS | Phosphoenolpyruvate [cytosol] + Salicin [extracellular space] -> Pyruvate [cytosol] + Salicin 6-phosphate [cytosol] | several | - | WP_015777184.1 and WP_015777813.1 and WP_015777814.1 | -
SO4t2: Sulfate transport in via proton symport | H+ [extracellular space] + Sulfate [extracellular space] -> H+ [cytosol] + Sulfate [cytosol] | several | - | - | -
SPMDabc: Spermidine transport via ABC system | ATP [cytosol] + H2O [cytosol] + Spermidine [extracellular space] -> ADP [cytosol] + H+ [cytosol] + Phosphate [cytosol] + Spermidine [cytosol] | several | 3.6.3.31 | WP_015778149.1 and WP_015778150.1 and WP_015778151.1 and WP_015778152.1 | -
St: Sulfur diffusion | Sulfur [extracellular space] <-> Sulfur [cytosol] | several | - | none (spontaneous) | -
SUCpts: Sucrose transport via PEP:Pyr PTS | Phosphoenolpyruvate [cytosol] + Sucrose [extracellular space] -> Pyruvate [cytosol] + Sucrose 6-phosphate [cytosol] | several | - | WP_015777813.1 and WP_015777814.1 and WP_015778459.1 | -
THMDt2: Thymidine transport in via proton symport | H+ [extracellular space] + Thymidine [extracellular space] -> H+ [cytosol] + Thymidine [cytosol] | several | - | WP_012803512.1 | -
TREpts: Trehalose transport via PEP:Pyr PTS | Phosphoenolpyruvate [cytosol] + Trehalose [extracellular space] -> Pyruvate [cytosol] + Alpha,alpha'-Trehalose 6-phosphate [cytosol] | several | 2.7.1.69 | WP_015777184.1 and WP_015777431.1 and WP_015777813.1 and WP_015777814.1 | -
TRPt2r: L tryptophan reversible transport via proton symport | H+ [extracellular space] + L-Tryptophan [extracellular space] <-> H+ [cytosol] + L-Tryptophan [cytosol] | several | - | WP_015777354.1 | -
TTDCAt2pp: Tetradecanoate transport via proton symport | H+ [periplasm] + Tetradecanoate (n-C14:0) [periplasm] -> H+ [cytosol] + Tetradecanoate (n-C14:0) [cytosol] | several | - | - | -
TTONtex: Trithionate transport | Trithionate [extracellular space] -> Trithionate [periplasm] | several | - | - | -
TYRt2r: L tyrosine reversible transport via proton symport | H+ [extracellular space] + L-Tyrosine [extracellular space] <-> H+ [cytosol] + L-Tyrosine [cytosol] | several | - | - | -
URAt2: Uracil transport in via proton symport | H+ [extracellular space] + Uracil [extracellular space] -> H+ [cytosol] + Uracil [cytosol] | several | - | WP_015777227.1 | -
VALt2r: L valine reversible transport via proton symport | H+ [extracellular space] + L-Valine [extracellular space] <-> H+ [cytosol] + L-Valine [cytosol] | several | - | WP_015778506.1 or (WP_015777283.1 and WP_015777284.1) | -
XANt2: Xanthine transport in via proton symport | H+ [extracellular space] + Xanthine [extracellular space] -> H+ [cytosol] + Xanthine [cytosol] | several | - | WP_015778346.1 | -
ZNabc: Zinc transport via ABC system | ATP [cytosol] + H2O [cytosol] + Zinc [extracellular space] -> ADP [cytosol] + H+ [cytosol] + Phosphate [cytosol] + Zinc [cytosol] | several | 3.6.3.5 | WP_015777457.1 | -
COabc: Cobalt transport via ABC system | ATP [cytosol] + H2O [cytosol] + Co2+ [extracellular space] -> ADP [cytosol] + Co2+ [cytosol] + H+ [cytosol] + Phosphate [cytosol] | several | - | WP_015778338.1 and WP_015778339.1 and WP_015778340.1 | -
COBALTt5: Cobalt (Co+2) transport via diffusion (extracellular to cytoplasm) | Co2+ [cytosol] <-> Co2+ [extracellular space] | several | - | WP_041449722.1 | -
Cuabc: Copper transport via ABC system | ATP [cytosol] + H2O [cytosol] + Cu2+ [extracellular space] -> ADP [cytosol] + Cu2+ [cytosol] + H+ [cytosol] + Phosphate [cytosol] | several | 3.6.3.4 | - | -
Cut1: Copper export via ATPase | ATP [cytosol] + Cu2+ [cytosol] + H2O [cytosol] -> ADP [cytosol] + H+ [cytosol] + Phosphate [cytosol] + Cu2+ [extracellular space] | several | 3.6.3.4 | WP_015777518.1 or WP_015777918.1 | -
RIBabc: D-ribose transport via ABC system | ATP [cytosol] + H2O [cytosol] + D-Ribose [extracellular space] -> ADP [cytosol] + H+ [cytosol] + Phosphate [cytosol] + D-Ribose [cytosol] | several | 3.6.3.17 | WP_015778535.1 and WP_015778536.1 and WP_015778537.1 and WP_015778538.1 | -
RIBabc1: D ribose transport out via ABC system | ATP [cytosol] + H2O [cytosol] + D-Ribose [cytosol] -> ADP [cytosol] + H+ [cytosol] + Phosphate [cytosol] + D-Ribose [extracellular space] | several | - | WP_015778535.1 and WP_015778536.1 and WP_015778537.1 and WP_015778538.1 | -

Genes: WP_012803555.1, WP_012803512.1, WP_015778509.1, WP_015777184.1, WP_015777813.1, WP_015777814.1, WP_015777359.1, WP_012803580.1, WP_012803508.1, WP_015778331.1, WP_015778502.1, WP_015778338.1, WP_015778339.1, WP_015778340.1, WP_041449722.1, WP_015778317.1, WP_015777518.1, WP_015777918.1, WP_012803571.1, WP_015778611.1, WP_015777423.1, WP_015777424.1, WP_015777425.1, WP_015777427.1, WP_015777860.1, WP_015778377.1, WP_015777645.1, WP_015778436.1, WP_015778378.1, WP_015778564.1, WP_015777345.1, WP_015777166.1, WP_015777167.1, WP_015777168.1, WP_015778507.1, WP_015778451.1, WP_015778452.1, WP_015777210.1, WP_015777438.1, WP_012803535.1, WP_012803536.1, WP_012803537.1, WP_015777258.1, WP_015778506.1, WP_015777283.1, WP_015777284.1, WP_081440712.1, WP_015778321.1, WP_012803602.1, WP_012803603.1, WP_015777204.1, WP_015777205.1, WP_015777206.1, WP_015777412.1, WP_015777238.1, WP_015777239.1, WP_015777241.1, WP_015777231.1, WP_015777457.1, WP_015777639.1, WP_015777640.1, WP_015777641.1, WP_041449689.1, WP_015778362.1, WP_015778364.1, WP_041449772.1, WP_015778648.1, WP_015778535.1, WP_015778536.1, WP_015778537.1, WP_015778538.1, WP_012803652.1, WP_012803608.1, WP_015778244.1, WP_015778245.1, WP_015778246.1, WP_015778248.1, WP_015778249.1, WP_015778149.1, WP_015778150.1, WP_015778151.1, WP_015778152.1, WP_015778459.1, WP_015777431.1, WP_015777354.1, WP_015777227.1, WP_015778346.1